SRR9275484.asm1 (Gibbons-Lab/2021_microbiome_course_data): Valine, leucine, and isoleucine metabolism
Organism: an organism or community that the file does not name
22 reactions and 19 genes.
The model file names no subsystems; reactions are grouped by the subsystem or pathway that their identifiers have in BiGG, VMH, KEGG or MetaCyc, so a group may be only a fragment of its pathway.

reaction | equation | compartment | EC | gene rule | PMID
3HBCOAHL: 3-hydroxyisobutyryl-CoA hydrolase | (S)-3-Hydroxyisobutyryl-CoA + H2O → 3-Hydroxy-2-methylpropanoate + CoA + H+ | cytosol | 3.1.2.4 | - | -
ACLS: Acetolactate synthase | H+ + 2 Pyruvate → (S)-2-Acetolactate + CO2 | cytosol | 2.2.1.6 | k141_67_1 or k141_70_159 or k141_82_89 or k141_87_48 or (k141_67_1 and k141_82_89) | -
KARA1: Ketol-acid reductoisomerase (2,3-dihydroxy-3-methylbutanoate) | (R)-2,3-Dihydroxy-3-methylbutanoate + NADP+ ⇌ (S)-2-Acetolactate + H+ + NADPH | cytosol | 1.1.1.383, 1.1.1.86 | k141_54_4 | -
ACOADH2: Acyl CoA dehydrogenase  isobutyryl CoA | 2 Isobutyryl-CoA + O2 → 2 2-Methylprop-2-enoyl-CoA + 2 H2O | cytosol | 1.3.99.2 | - | -
DHAD1: Dihydroxy-acid dehydratase (2,3-dihydroxy-3-methylbutanoate) | (R)-2,3-Dihydroxy-3-methylbutanoate → 3-Methyl-2-oxobutanoate + H2O | cytosol | 4.2.1.9 | k141_67_2 | -
IPPS: 2-isopropylmalate synthase | 3-Methyl-2-oxobutanoate + Acetyl-CoA + H2O → 3-Carboxy-3-hydroxy-4-methylpentanoate + CoA + H+ | cytosol | 2.3.3.13 | k141_92_3 or k141_92_6 | -
IPPMIb: 2-isopropylmalate hydratase | 2-Isopropylmaleate + H2O ⇌ 3-Carboxy-3-hydroxy-4-methylpentanoate | cytosol | 4.2.1.33 | k141_92_4 or k141_92_5 or (k141_92_4 and k141_92_5) | -
VALTA: Valine transaminase | 2-Oxoglutarate + L-Valine ⇌ 3-Methyl-2-oxobutanoate + L-Glutamate | cytosol | 2.6.1.42, 2.6.1.6 | k141_52_3 or k141_77_75 | -
ILETA: Isoleucine transaminase | 2-Oxoglutarate + L-Isoleucine ⇌ (S)-3-Methyl-2-oxopentanoate + L-Glutamate | cytosol | 2.6.1.42 | k141_77_75 | -
LEUTA: Leucine transaminase | 2-Oxoglutarate + L-Leucine ⇌ 4-Methyl-2-oxopentanoate + L-Glutamate | cytosol | 2.6.1.42, 2.6.1.6, 2.6.1.67 | k141_77_75 | -
IBHH | 2 methylbutyraldehyde + NADH ⇌ H+ + Isobutanol + NAD+ | cytosol | - | k141_22_69 | -
IPMD: 3-isopropylmalate dehydrogenase | 3-Carboxy-2-hydroxy-4-methylpentanoate + NAD+ → 3-Carboxy-4-methyl-2-oxopentanoate + H+ + NADH | cytosol | 1.1.1.85 | k141_92_2 or k141_98_107 | -
OMCDC: 2-Oxo-4-methyl-3-carboxypentanoate decarboxylation | 3-Carboxy-4-methyl-2-oxopentanoate + H+ → 4-Methyl-2-oxopentanoate + CO2 | cytosol | 1.1.1.85 | k141_92_2 or k141_98_107 (can also be spontaneous) | -
IPPMIa: 3-isopropylmalate dehydratase | 3-Carboxy-2-hydroxy-4-methylpentanoate ⇌ 2-Isopropylmaleate + H2O | cytosol | 4.2.1.33 | k141_92_4 or k141_92_5 or (k141_92_4 and k141_92_5) | -
IVCS: Isovaleryl CoA synthetase | 3-Methylbutanoic acid + ATP + CoA → AMP + Isovaleryl-CoA + Diphosphate | cytosol | - | k141_122_104 | -
MB2CFO | FAD + 2-methylbutanoyl-CoA → Trans-2-Methylbut-2-enoyl-CoA + FADH2 + 4 H+ | cytosol | - | k141_77_17 | -
MMSAD1: Methylmalonate semialdehyde dehydrogenase | 2-Methyl-3-oxopropanoate + CoA + NAD+ → CO2 + NADH + Propanoyl-CoA | cytosol | 1.2.1.27 | k141_121_31 | -
THRD_L: L-threonine deaminase | L-Threonine → 2-Oxobutanoate + Ammonium | cytosol | 4.3.1.19 | k141_67_1 or k141_70_179 or k141_87_48 | -
ACHBS: 2-aceto-2-hydroxybutanoate synthase | 2-Oxobutanoate + H+ + Pyruvate → (S)-2-Aceto-2-hydroxybutanoate + CO2 | cytosol | 2.2.1.6 | k141_67_1 or k141_70_159 or k141_82_89 or (k141_67_1 and k141_82_89) | -
KARA2: Ketol-acid reductoisomerase (2-Acetolactate) | (S)-2-Aceto-2-hydroxybutanoate + H+ + NADPH ⇌ (R)-2,3-Dihydroxy-3-methylpentanoate + NADP+ | cytosol | 1.1.1.86 | k141_54_4 | -
DHAD2: Dihydroxy-acid dehydratase (2,3-dihydroxy-3-methylpentanoate) | (R)-2,3-Dihydroxy-3-methylpentanoate → (S)-3-Methyl-2-oxopentanoate + H2O | cytosol | 4.2.1.9 | k141_67_2 | -
ilvg: Isoleucine biosynthesi step i | 2-Oxobutanoate + Hydroxy ethyl Thiamin diphosphate → (S)-2-Aceto-2-hydroxybutanoate + Thiamine diphosphate | cytosol | - | k141_67_1 | -

Genes: k141_67_1, k141_70_159, k141_82_89, k141_87_48, k141_67_2, k141_22_69, k141_77_75, k141_92_2, k141_98_107, k141_92_4, k141_92_5, k141_92_3, k141_92_6, k141_122_104, k141_54_4, k141_77_17, k141_121_31, k141_70_179, k141_52_3